Pathway: Sulfur cycle - Brucepastera parasyntrophica
KEGG pathway bpaa01320
Organism: Brucepastera parasyntrophica (Prokaryotes > Bacteria > Spirochaetota > Brucepastera)
Projected from a reference pathway through KEGG orthologs, so not all of it need apply to this organism.
Class: Pathway map

Sulfur is one of the six most common chemical elements CHNOPS that constitute living organisms. This map shows a biogeochemical cycle of sulfur compounds and how different microorganisms are responsible for chemical transformations under different environments including atmospheric, hydrospheric and lithospheric environments. Details of chemical reactions and responsible enzymes are shown in map00920 for Sulfur metabolism. Here chemical transformations are represented by KEGG modules, including sulfur reduction from elemental sulfur to hydrogen sulfide by sulfur-reducing bacteria and archaea, sulfide oxidation from hydrogen sulfide to elemental sulfur by sulfur-oxidizing phototrophs, sulfur oxidataion from thiosulfate to sulfate by sulfur-oxidizing chemotrophs, dissimilatory sulfate reduction by sulfate-reducing bacteria and archaea, and assimilatory sulfate reduction by both prokaryotes and eukaryotes excluding animals.

Reactions:
* Hydrogen sulfide => L-Cysteine. O-Acetyl-L-serine + Hydrogen sulfide <=> L-Cysteine + Acetate (R00897, EC 2.5.1.47). Catalysed by cysteine synthase: cysK (K7I13_10400).

Modules complete in this genome:
* Cysteine biosynthesis, serine => cysteine (M00021)
